# Cardiolipin Biosynthesis CL(i-12:0/i-18:0/i-12:0/18:2(9Z,11Z)) (SMP0053109, PW054017)

Organism: Homo sapiens
Category: Disease

## Description
Cardiolipin (CL) is an important component of the inner mitochondrial membrane where it constitutes about 20% of the total lipid composition. It is essential for the optimal function of numerous enzymes that are involved in mitochondrial energy metabolism. (Wikipedia) Cardiolipin biosynthesis occurs mainly in the mitochondria, but there also exists an alternative synthesis route for CDP-diacylglycerol that takes place in the endoplasmic reticulum. This second route may supplement this pathway. All membrane-localized enzymes are coloured dark green in the image. First, dihydroxyacetone phosphate (or glycerone phosphate) from glycolysis is used by the cytosolic enzyme glycerol-3-phosphate dehydrogenase [NAD(+)] to synthesize sn-glycerol 3-phosphate. Second, the mitochondrial outer membrane enzyme glycerol-3-phosphate acyltransferase esterifies an acyl-group to the sn-1 position of sn-glycerol 3-phosphate to form 1-acyl-sn-glycerol 3-phosphate (lysophosphatidic acid or LPA). Third, the enzyme 1-acyl-sn-glycerol-3-phosphate acyltransferase converts LPA into phosphatidic acid (PA or 1,2-diacyl-sn-glycerol 3-phosphate) by esterifying an acyl-group to the sn-2 position of the glycerol backbone. PA is then transferred to the inner mitochondrial membrane to continue cardiolipin synthesis. Fourth, magnesium-dependent phosphatidate cytidylyltransferase catalyzes the conversion of PA into CDP-diacylglycerol. Fifth, CDP-diacylglycerol--glycerol-3-phosphate 3-phosphatidyltransferase synthesizes phosphatidylglycerophosphate (PGP). Sixth, phosphatidylglycerophosphatase and protein-tyrosine phosphatase dephosphorylates PGP to form phosphatidylglycerol (PG). Last, cardiolipin synthase catalyzes the synthesis of cardiolipin by transferring a phosphatidyl group from a second CDP-diacylglycerol to PG. It requires a divalent metal cation cofactor. Newly synthesized cardiolipins undergo remodeling, a process carried out by the enzyme tafazzin. A mutated tafazzin gene disrupts this post-synthetic remodeling and causes Barth syndrome (BTHS), an X-linked human disease (PMID: 16973164). BTHS patients seem to lack acyl specificity and consequently, many potential cardiolipin species can exist (PMID: 16226238).

## Reactions and transport
1. NADH + Dihydroxyacetone phosphate + Hydrogen Ion => NAD + Glycerol 3-phosphate; enzyme: Glycerol-3-phosphate dehydrogenase [NAD(+)], cytoplasmic (GPD1)
2. Isododecanoyl-CoA + Glycerol 3-phosphate => Coenzyme A + LPA(i-12:0/0:0); enzyme: Glycerol-3-phosphate acyltransferase 1, mitochondrial (GPAM)
3. LPA(i-12:0/0:0) + Isooctadecanoyl-CoA => Coenzyme A + PA(i-12:0/i-18:0); enzyme: 1-acyl-sn-glycerol-3-phosphate acyltransferase epsilon (AGPAT5)
4. Cytidine triphosphate + PA(i-12:0/i-18:0) => CDP-DG(i-12:0/i-18:0) + Pyrophosphate; enzyme: Phosphatidate cytidylyltransferase 2 (CDS2); EC 2.7.7.41
5. CDP-DG(i-12:0/i-18:0) + Glycerol 3-phosphate => Cytidine monophosphate + PGP(i-12:0/i-18:0); enzyme: CDP-diacylglycerol--glycerol-3-phosphate 3-phosphatidyltransferase, mitochondrial (PGS1); EC 2.7.8.5
6. Water + PGP(i-12:0/i-18:0) => PG(i-12:0/i-18:0) + Phosphate; enzyme: Phosphatidylglycerophosphatase and protein-tyrosine phosphatase 1 (PTPMT1)
7. CDP-DG(i-12:0/18:2(9Z,11Z)) + PG(i-12:0/i-18:0) => Cytidine monophosphate + CL(i-12:0/i-18:0/i-12:0/18:2(9Z,11Z)); enzyme: Cardiolipin synthase (CRLS1)

## Linked pathways
Glycolysis via Dihydroxyacetone phosphate

## Proteins
Phosphatidate cytidylyltransferase 2 (CDS2, O95674); Cardiolipin synthase (CRLS1, Q9UJA2); CDP-diacylglycerol--glycerol-3-phosphate 3-phosphatidyltransferase, mitochondrial (PGS1, Q32NB8); Glycerol-3-phosphate acyltransferase 1, mitochondrial (GPAM, Q9HCL2); Glycerol-3-phosphate dehydrogenase [NAD(+)], cytoplasmic (GPD1, P21695); Phosphatidylglycerophosphatase and protein-tyrosine phosphatase 1 (PTPMT1, Q8WUK0); 1-acyl-sn-glycerol-3-phosphate acyltransferase epsilon (AGPAT5, Q9NUQ2)

## Metabolites
CDP-DG(i-12:0/18:2(9Z,11Z)); CDP-DG(i-12:0/i-18:0); CL(i-12:0/i-18:0/i-12:0/18:2(9Z,11Z)); Coenzyme A; Cytidine monophosphate; Cytidine triphosphate; Dihydroxyacetone phosphate; Glycerol 3-phosphate; Hydrogen Ion; Isododecanoyl-CoA; Isooctadecanoyl-CoA; LPA(i-12:0/0:0); NAD; NADH; PA(i-12:0/i-18:0); PG(i-12:0/i-18:0); PGP(i-12:0/i-18:0); Phosphate; Pyrophosphate; Water

## References
PMID 16678169, PMID 21173190, PMID 22409430, PMID 18238778, PMID 16460752, PMID 24549054, PMID 7772607, PMID 14702039, PMID 17974005